One subsystem of AGORA2 Ralstonia pickettii 12J, a genome-scale metabolic model of Ralstonia pickettii 12J, version 2.01: 19 reactions and 11 genes.

1. Cobinamide adenyltransferase, EC 2.5.1.17
   ATP + Cobinamide + H+ <-> Adenosyl cobinamide + triphosphate(5-)  (cytosol)
   Genes: RPIC_RS13120

2. Adenosyl cobinamide kinase, EC 2.7.1.156
   Adenosyl cobinamide + ATP -> Adenosyl cobinamide phosphate + ADP + H+  (cytosol)
   Genes: RPIC_RS13085

3. Adenosyl cobinamide phosphate guanyltransferase, EC 2.7.1.156
   Adenosyl cobinamide phosphate + GTP + H+ -> Adenosine-GDP-cobinamide + Diphosphate  (cytosol)
   Genes: RPIC_RS13085

4. Adenosylcobalamin 5-phosphate synthase, EC 3.1.3.73
   Adenosine-GDP-cobinamide + N1-(alpha-D-ribosyl)-5,6-dimethylbenzimidazole -> Adenosylcobalamin + GMP + H+  (cytosol)
   Genes: RPIC_RS13110

5. Adenosyl cobinamide kinase (GTP), EC 2.7.1.156
   Adenosyl cobinamide + GTP -> Adenosyl cobinamide phosphate + GDP + H+  (cytosol)
   Genes: RPIC_RS13085

6. Oxygen Independent coproporphyrinogen-III oxidase, EC 1.3.99.22
   2 S-Adenosyl-L-methionine + Coproporphyrinogen III -> 2 CO2 + 2 5-Deoxyadenosine + 2 L-methionine + Protoporphyrinogen IX  (cytosol)
   Genes: RPIC_RS17260

7. protoporphyrinogen oxidase (anaerobic), EC 1.3.3.4
   3 Fumarate + Protoporphyrinogen IX -> Protoporphyrin + 3 Succinate  (cytosol)

8. cob(I)yrinic acid a,c-diamide adenosyltransferase, EC 2.5.1.17
   ATP + Cob(I)yrinate a,c diamide + H+ -> Adenosyl cobyrinate diamide + triphosphate(5-)  (cytosol)
   Genes: RPIC_RS13120

9. adenosylcobyric acid synthase (glutamine-hydrolysing), EC 6.3.5.10
   Adenosyl cobyrinate diamide + 4 ATP + 4 L-glutamine + 4 H2O -> adenosyl-cobyric acid + 4 ADP + 4 L-glutamate + 4 H+ + 4 phosphate  (cytosol)
   Genes: RPIC_RS13080

10. adenosylcobinamide-phosphate synthase, EC 6.3.1.10
   adenosyl-cobyric acid + 1-Aminopropan-2-ol + ATP -> Adenosyl cobinamide + ADP + H+ + phosphate  (cytosol)
   Genes: RPIC_RS03965 or RPIC_RS13090

11. adenosylcobinamide-phosphate synthase, EC 6.3.1.10
   adenosyl-cobyric acid + D-1-Aminopropan-2-ol O-phosphate + ATP -> Adenosyl cobinamide phosphate + ADP + H+ + phosphate  (cytosol)
   Genes: RPIC_RS03965 or RPIC_RS13090

12. Cob(II)yrinate a,c-diamide synthase (glutamine-hydrolysing), EC 6.3.1.-
   2 ATP + Cobyrinate + 2 L-glutamine + H2O -> 2 ADP + Cob(II)yrinate a,c diamide + 2 L-glutamate + H+ + Diphosphate  (cytosol)
   Genes: RPIC_RS07460

13. Hydrogenobyrinate  <=> Hydrogenobyrinate a,c diamide, EC 6.3.5.9, 6.3.5.11
   2 ATP + 2 L-glutamine + H2O + Hydrogenobyrinate -> 2 ADP + 2 L-glutamate + H+ + Hydrogenobyrinate a,c diamide + Diphosphate  (cytosol)
   Genes: RPIC_RS07460

14. alpha-ribazole 5-phosphate phosphatase, EC 3.1.3.-
   N1-(5-Phospho-alpha-D-ribosyl)-5,6-dimethylbenzimidazole + H2O -> phosphate + N1-(alpha-D-ribosyl)-5,6-dimethylbenzimidazole  (cytosol)
   Genes: RPIC_RS13105

15. threonine-phosphate decarboxylase, EC 4.1.1.81
   H+ + L-Threonine O-3-phosphate -> D-1-Aminopropan-2-ol O-phosphate + CO2  (cytosol)
   Genes: RPIC_RS13095

16. S adenosyl L methionine uroporphyrinogen III C methyltransferase
   S-Adenosyl-L-methionine + Uroporphyrinogen III <-> S-Adenosyl-L-homocysteine + H+ + Precorrin 1  (cytosol)
   Genes: RPIC_RS13220

17. S adenosyl L methionine precorrin 1 C methyltransferase
   S-Adenosyl-L-methionine + Precorrin 1 <-> S-Adenosyl-L-homocysteine + dihydrosirohydrochlorin  (cytosol)
   Genes: RPIC_RS13220

18. sirohydrochlorin dehydrogenase (NAD), EC 1.3.1.76, 2.1.1.107
   dihydrosirohydrochlorin + NAD+ -> H+ + NADH + sirohydrochlorin  (cytosol)

19. sirohydrochlorin ferrochelatase, EC 2.1.1.107, 1.3.1.76, 4.99.1.4
   Fe2+ + sirohydrochlorin -> 3 H+ + Siroheme  (cytosol)

Genes: RPIC_RS13085, RPIC_RS03965, RPIC_RS13090, RPIC_RS13080, RPIC_RS13110, RPIC_RS13120, RPIC_RS17260, RPIC_RS07460, RPIC_RS13220, RPIC_RS13105, RPIC_RS13095

Subsystem: Vitamin B12 metabolism